# Fatty acid biosynthesis - Pseudomonas chlororaphis PCL1606
KEGG pathway pcz00061
Organism: Pseudomonas chlororaphis PCL1606 (Prokaryotes > Bacteria > other Gammaproteobacteria > Pseudomonas)
Genes are placed on KEGG's reference pathway by orthology. The organism may not use every step.
Only part of this genome's gene assignments is listed here.
Class: Metabolism > Lipid metabolism

Fatty acid biosynthesis, elongation (module M00083, complete in this genome)
1) Acetyl-[acyl-carrier protein] + Malonyl-[acyl-carrier protein] => Acetoacetyl-[acp]. Acetyl-[acyl-carrier protein] + Malonyl-[acyl-carrier protein] <=> Acetoacetyl-[acp] + CO2 + Acyl-carrier protein (R04355, EC 2.3.1.179, 2.3.1.41). Catalysed by 3-oxoacyl-[acyl-carrier-protein] synthase I: PCL1606_43590, PCL1606_56180; 3-oxoacyl-[acyl-carrier-protein] synthase II: PCL1606_11650, PCL1606_39350, PCL1606_42940, PCL1606_56210.
2) Acetoacetyl-[acp] <=> (3R)-3-Hydroxybutanoyl-[acyl-carrier protein]. (3R)-3-Hydroxybutanoyl-[acyl-carrier protein] + NADP+ <=> Acetoacetyl-[acp] + NADPH + H+ (R04533, EC 1.1.1.100). Catalysed by 3-oxoacyl-[acyl-carrier protein] reductase: PCL1606_04840, PCL1606_11710, PCL1606_14090, PCL1606_28130, PCL1606_29540, PCL1606_41890, PCL1606_42960, PCL1606_53860, PCL1606_56200, PCL1606_58170.
3) (3R)-3-Hydroxybutanoyl-[acyl-carrier protein] <=> But-2-enoyl-[acyl-carrier protein]. (3R)-3-Hydroxybutanoyl-[acyl-carrier protein] <=> But-2-enoyl-[acyl-carrier protein] + H2O (R04428, EC 4.2.1.59). Catalysed by 3-hydroxyacyl-[acyl-carrier protein] dehydratase / trans-2-decenoyl-[acyl-carrier protein] isomerase: PCL1606_43580; 3-hydroxyacyl-[acyl-carrier-protein] dehydratase: PCL1606_49140.
4) But-2-enoyl-[acyl-carrier protein] <=> Butyryl-[acp]. Butyryl-[acp] + NAD+ <=> But-2-enoyl-[acyl-carrier protein] + NADH + H+ (R04429, EC 1.3.1.9). Catalysed by enoyl-[acyl-carrier protein] reductase / trans-2-enoyl-CoA reductase (NAD+): PCL1606_34310.
5) Butyryl-[acp] + Malonyl-[acyl-carrier protein] => 3-Oxohexanoyl-[acp]. Butyryl-[acp] + Malonyl-[acyl-carrier protein] <=> 3-Oxohexanoyl-[acp] + CO2 + Acyl-carrier protein (R04952, EC 2.3.1.179, 2.3.1.41). Catalysed by 3-oxoacyl-[acyl-carrier-protein] synthase I: PCL1606_43590, PCL1606_56180; 3-oxoacyl-[acyl-carrier-protein] synthase II: PCL1606_11650, PCL1606_39350, PCL1606_42940, PCL1606_56210.
6) 3-Oxohexanoyl-[acp] <=> (3R)-3-Hydroxyhexanoyl-[acyl-carrier protein]. (3R)-3-Hydroxyhexanoyl-[acyl-carrier protein] + NADP+ <=> 3-Oxohexanoyl-[acp] + NADPH + H+ (R04953, EC 1.1.1.100). Catalysed by 3-oxoacyl-[acyl-carrier protein] reductase: PCL1606_04840, PCL1606_11710, PCL1606_14090, PCL1606_28130, PCL1606_29540, PCL1606_41890, PCL1606_42960, PCL1606_53860, PCL1606_56200, PCL1606_58170.
7) (3R)-3-Hydroxyhexanoyl-[acyl-carrier protein] <=> trans-Hex-2-enoyl-[acp]. (3R)-3-Hydroxyhexanoyl-[acyl-carrier protein] <=> trans-Hex-2-enoyl-[acp] + H2O (R04954, EC 4.2.1.59). Catalysed by 3-hydroxyacyl-[acyl-carrier protein] dehydratase / trans-2-decenoyl-[acyl-carrier protein] isomerase: PCL1606_43580; 3-hydroxyacyl-[acyl-carrier-protein] dehydratase: PCL1606_49140.
8) trans-Hex-2-enoyl-[acp] <=> Hexanoyl-[acp]. Hexanoyl-[acp] + NAD+ <=> trans-Hex-2-enoyl-[acp] + NADH + H+ (R04955, EC 1.3.1.9). Catalysed by enoyl-[acyl-carrier protein] reductase / trans-2-enoyl-CoA reductase (NAD+): PCL1606_34310.
9) Hexanoyl-[acp] + Malonyl-[acyl-carrier protein] => 3-Oxooctanoyl-[acp]. Hexanoyl-[acp] + Malonyl-[acyl-carrier protein] <=> 3-Oxooctanoyl-[acp] + CO2 + Acyl-carrier protein (R04957, EC 2.3.1.179, 2.3.1.41). Catalysed by 3-oxoacyl-[acyl-carrier-protein] synthase I: PCL1606_43590, PCL1606_56180; 3-oxoacyl-[acyl-carrier-protein] synthase II: PCL1606_11650, PCL1606_39350, PCL1606_42940, PCL1606_56210.
10) 3-Oxooctanoyl-[acp] <=> (3R)-3-Hydroxyoctanoyl-[acyl-carrier protein]. (3R)-3-Hydroxyoctanoyl-[acyl-carrier protein] + NADP+ <=> 3-Oxooctanoyl-[acp] + NADPH + H+ (R04536, EC 1.1.1.100). Catalysed by 3-oxoacyl-[acyl-carrier protein] reductase: PCL1606_04840, PCL1606_11710, PCL1606_14090, PCL1606_28130, PCL1606_29540, PCL1606_41890, PCL1606_42960, PCL1606_53860, PCL1606_56200, PCL1606_58170.
11) (3R)-3-Hydroxyoctanoyl-[acyl-carrier protein] <=> trans-Oct-2-enoyl-[acp]. (3R)-3-Hydroxyoctanoyl-[acyl-carrier protein] <=> trans-Oct-2-enoyl-[acp] + H2O (R04537, EC 4.2.1.59). Catalysed by 3-hydroxyacyl-[acyl-carrier protein] dehydratase / trans-2-decenoyl-[acyl-carrier protein] isomerase: PCL1606_43580; 3-hydroxyacyl-[acyl-carrier-protein] dehydratase: PCL1606_49140.
12) trans-Oct-2-enoyl-[acp] <=> Octanoyl-[acp]. Octanoyl-[acp] + NAD+ <=> trans-Oct-2-enoyl-[acp] + NADH + H+ (R04958, EC 1.3.1.9). Catalysed by enoyl-[acyl-carrier protein] reductase / trans-2-enoyl-CoA reductase (NAD+): PCL1606_34310.
13) Octanoyl-[acp] + Malonyl-[acyl-carrier protein] => 3-Oxodecanoyl-[acp]. Octanoyl-[acp] + Malonyl-[acyl-carrier protein] <=> 3-Oxodecanoyl-[acp] + CO2 + Acyl-carrier protein (R04960, EC 2.3.1.179, 2.3.1.41). Catalysed by 3-oxoacyl-[acyl-carrier-protein] synthase I: PCL1606_43590, PCL1606_56180; 3-oxoacyl-[acyl-carrier-protein] synthase II: PCL1606_11650, PCL1606_39350, PCL1606_42940, PCL1606_56210.
14) 3-Oxodecanoyl-[acp] <=> (3R)-3-Hydroxydecanoyl-[acyl-carrier protein]. (3R)-3-Hydroxydecanoyl-[acyl-carrier protein] + NADP+ <=> 3-Oxodecanoyl-[acp] + NADPH (R04534, EC 1.1.1.100). Catalysed by 3-oxoacyl-[acyl-carrier protein] reductase: PCL1606_04840, PCL1606_11710, PCL1606_14090, PCL1606_28130, PCL1606_29540, PCL1606_41890, PCL1606_42960, PCL1606_53860, PCL1606_56200, PCL1606_58170.
15) (3R)-3-Hydroxydecanoyl-[acyl-carrier protein] <=> trans-Dec-2-enoyl-[acp]. (3R)-3-Hydroxydecanoyl-[acyl-carrier protein] <=> trans-Dec-2-enoyl-[acp] + H2O (R04535, EC 4.2.1.59). Catalysed by 3-hydroxyacyl-[acyl-carrier protein] dehydratase / trans-2-decenoyl-[acyl-carrier protein] isomerase: PCL1606_43580; 3-hydroxyacyl-[acyl-carrier-protein] dehydratase: PCL1606_49140.
16) trans-Dec-2-enoyl-[acp] <=> Decanoyl-[acp]. Decanoyl-[acp] + NAD+ <=> trans-Dec-2-enoyl-[acp] + NADH + H+ (R04961, EC 1.3.1.9). Catalysed by enoyl-[acyl-carrier protein] reductase / trans-2-enoyl-CoA reductase (NAD+): PCL1606_34310.
17) Decanoyl-[acp] + Malonyl-[acyl-carrier protein] => 3-Oxododecanoyl-[acp]. Decanoyl-[acp] + Malonyl-[acyl-carrier protein] <=> 3-Oxododecanoyl-[acp] + CO2 + Acyl-carrier protein (R04963, EC 2.3.1.179, 2.3.1.41). Catalysed by 3-oxoacyl-[acyl-carrier-protein] synthase I: PCL1606_43590, PCL1606_56180; 3-oxoacyl-[acyl-carrier-protein] synthase II: PCL1606_11650, PCL1606_39350, PCL1606_42940, PCL1606_56210.
18) 3-Oxododecanoyl-[acp] <=> (3R)-3-Hydroxydodecanoyl-[acyl-carrier protein]. (3R)-3-Hydroxydodecanoyl-[acyl-carrier protein] + NADP+ <=> 3-Oxododecanoyl-[acp] + NADPH + H+ (R04964, EC 1.1.1.100). Catalysed by 3-oxoacyl-[acyl-carrier protein] reductase: PCL1606_04840, PCL1606_11710, PCL1606_14090, PCL1606_28130, PCL1606_29540, PCL1606_41890, PCL1606_42960, PCL1606_53860, PCL1606_56200, PCL1606_58170.
19) (3R)-3-Hydroxydodecanoyl-[acyl-carrier protein] <=> trans-Dodec-2-enoyl-[acp]. (3R)-3-Hydroxydodecanoyl-[acyl-carrier protein] <=> trans-Dodec-2-enoyl-[acp] + H2O (R04965, EC 4.2.1.59). Catalysed by 3-hydroxyacyl-[acyl-carrier protein] dehydratase / trans-2-decenoyl-[acyl-carrier protein] isomerase: PCL1606_43580; 3-hydroxyacyl-[acyl-carrier-protein] dehydratase: PCL1606_49140.
20) trans-Dodec-2-enoyl-[acp] <=> Dodecanoyl-[acyl-carrier protein]. Dodecanoyl-[acyl-carrier protein] + NAD+ <=> trans-Dodec-2-enoyl-[acp] + NADH + H+ (R04724, EC 1.3.1.9). Catalysed by enoyl-[acyl-carrier protein] reductase / trans-2-enoyl-CoA reductase (NAD+): PCL1606_34310.
21) Dodecanoyl-[acyl-carrier protein] + Malonyl-[acyl-carrier protein] => 3-Oxotetradecanoyl-[acp]. Dodecanoyl-[acyl-carrier protein] + Malonyl-[acyl-carrier protein] <=> 3-Oxotetradecanoyl-[acp] + CO2 + Acyl-carrier protein (R04726, EC 2.3.1.179, 2.3.1.41). Catalysed by 3-oxoacyl-[acyl-carrier-protein] synthase I: PCL1606_43590, PCL1606_56180; 3-oxoacyl-[acyl-carrier-protein] synthase II: PCL1606_11650, PCL1606_39350, PCL1606_42940, PCL1606_56210.
22) 3-Oxotetradecanoyl-[acp] <=> (3R)-3-Hydroxytetradecanoyl-[acyl-carrier protein]. (3R)-3-Hydroxytetradecanoyl-[acyl-carrier protein] + NADP+ <=> 3-Oxotetradecanoyl-[acp] + NADPH + H+ (R04566, EC 1.1.1.100). Catalysed by 3-oxoacyl-[acyl-carrier protein] reductase: PCL1606_04840, PCL1606_11710, PCL1606_14090, PCL1606_28130, PCL1606_29540, PCL1606_41890, PCL1606_42960, PCL1606_53860, PCL1606_56200, PCL1606_58170.
23) (3R)-3-Hydroxytetradecanoyl-[acyl-carrier protein] <=> trans-Tetradec-2-enoyl-[acp]. (3R)-3-Hydroxytetradecanoyl-[acyl-carrier protein] <=> trans-Tetradec-2-enoyl-[acp] + H2O (R04568, EC 4.2.1.59). Catalysed by 3-hydroxyacyl-[acyl-carrier protein] dehydratase / trans-2-decenoyl-[acyl-carrier protein] isomerase: PCL1606_43580; 3-hydroxyacyl-[acyl-carrier-protein] dehydratase: PCL1606_49140.
24) trans-Tetradec-2-enoyl-[acp] <=> Tetradecanoyl-[acp]. Tetradecanoyl-[acp] + NAD+ <=> trans-Tetradec-2-enoyl-[acp] + NADH + H+ (R04966, EC 1.3.1.9). Catalysed by enoyl-[acyl-carrier protein] reductase / trans-2-enoyl-CoA reductase (NAD+): PCL1606_34310.
25) Tetradecanoyl-[acp] + Malonyl-[acyl-carrier protein] => 3-Oxohexadecanoyl-[acp]. Tetradecanoyl-[acp] + Malonyl-[acyl-carrier protein] <=> 3-Oxohexadecanoyl-[acp] + CO2 + Acyl-carrier protein (R04968, EC 2.3.1.179, 2.3.1.41). Catalysed by 3-oxoacyl-[acyl-carrier-protein] synthase I: PCL1606_43590, PCL1606_56180; 3-oxoacyl-[acyl-carrier-protein] synthase II: PCL1606_11650, PCL1606_39350, PCL1606_42940, PCL1606_56210.
26) 3-Oxohexadecanoyl-[acp] <=> (3R)-3-Hydroxypalmitoyl-[acyl-carrier protein]. (3R)-3-Hydroxypalmitoyl-[acyl-carrier protein] + NADP+ <=> 3-Oxohexadecanoyl-[acp] + NADPH + H+ (R04543, EC 1.1.1.100). Catalysed by 3-oxoacyl-[acyl-carrier protein] reductase: PCL1606_04840, PCL1606_11710, PCL1606_14090, PCL1606_28130, PCL1606_29540, PCL1606_41890, PCL1606_42960, PCL1606_53860, PCL1606_56200, PCL1606_58170.
27) (3R)-3-Hydroxypalmitoyl-[acyl-carrier protein] <=> trans-Hexadec-2-enoyl-[acp]. (3R)-3-Hydroxypalmitoyl-[acyl-carrier protein] <=> trans-Hexadec-2-enoyl-[acp] + H2O (R04544, EC 4.2.1.59). Catalysed by 3-hydroxyacyl-[acyl-carrier protein] dehydratase / trans-2-decenoyl-[acyl-carrier protein] isomerase: PCL1606_43580; 3-hydroxyacyl-[acyl-carrier-protein] dehydratase: PCL1606_49140.
28) trans-Hexadec-2-enoyl-[acp] <=> Hexadecanoyl-[acp]. Hexadecanoyl-[acp] + NAD+ <=> trans-Hexadec-2-enoyl-[acp] + NADH + H+ (R04969, EC 1.3.1.9). Catalysed by enoyl-[acyl-carrier protein] reductase / trans-2-enoyl-CoA reductase (NAD+): PCL1606_34310.

Fatty acid biosynthesis, initiation (module M00082, partly present)
1) Acetyl-CoA <=> Malonyl-CoA. ATP + Acetyl-CoA + HCO3- <=> ADP + Orthophosphate + Malonyl-CoA (R00742, EC 6.4.1.2). Catalysed by acetyl-CoA carboxylase, biotin carboxylase subunit: PCL1606_54220; acetyl-CoA carboxylase carboxyl transferase subunit alpha: PCL1606_49090; acetyl-CoA carboxylase carboxyl transferase subunit beta: PCL1606_39800.
2) Malonyl-CoA => Malonyl-[acyl-carrier protein]. Malonyl-CoA + Acyl-carrier protein <=> CoA + Malonyl-[acyl-carrier protein] (R01626, EC 2.3.1.39). Catalysed by [acyl-carrier-protein] S-malonyltransferase: PCL1606_42970.
3) From the substrate of step 1: Acetyl-CoA => Acetyl-[acyl-carrier protein]. Reaction R01624.
4) Acetyl-[acyl-carrier protein] + Malonyl-[acyl-carrier protein] => Acetoacetyl-[acp]. Reaction R04355 (PCL1606_43590, PCL1606_56180, PCL1606_11650, PCL1606_39350, PCL1606_42940, PCL1606_56210), as in step 1 of module M00083.
- Alternative to steps 3-4: Acetyl-CoA + Malonyl-[acyl-carrier protein] => Acetoacetyl-[acp]. Acetyl-CoA + Malonyl-[acyl-carrier protein] <=> Acetoacetyl-[acp] + CoA + CO2 (R10707, EC 2.3.1.180). Catalysed by 3-oxoacyl-[acyl-carrier-protein] synthase III: PCL1606_20710, PCL1606_44750.

Further reactions
- Hexadecanoic acid => Palmitoyl-CoA. ATP + Hexadecanoic acid + CoA <=> AMP + Palmitoyl-CoA + Diphosphate (R01280, EC 6.2.1.3). Catalysed by long-chain-fatty-acid---CoA ligase: PCL1606_15810, PCL1606_15820, PCL1606_43490.
- Acyl-[acyl-carrier protein] + Malonyl-[acyl-carrier protein] => 3-Oxoacyl-[acyl-carrier protein]. Acyl-[acyl-carrier protein] + Malonyl-[acyl-carrier protein] <=> 3-Oxoacyl-[acyl-carrier protein] + CO2 + Acyl-carrier protein (R02768, EC 2.3.1.179, 2.3.1.41). Catalysed by 3-oxoacyl-[acyl-carrier-protein] synthase I: PCL1606_43590, PCL1606_56180; 3-oxoacyl-[acyl-carrier-protein] synthase II: PCL1606_11650, PCL1606_39350, PCL1606_42940, PCL1606_56210.
- 3-Oxoacyl-[acyl-carrier protein] <=> (3R)-3-Hydroxyacyl-[acyl-carrier protein]. (3R)-3-Hydroxyacyl-[acyl-carrier protein] + NADP+ <=> 3-Oxoacyl-[acyl-carrier protein] + NADPH + H+ (R02767, EC 1.1.1.100). Catalysed by 3-oxoacyl-[acyl-carrier protein] reductase: PCL1606_04840, PCL1606_11710, PCL1606_14090, PCL1606_28130, PCL1606_29540, PCL1606_41890, PCL1606_42960, PCL1606_53860, PCL1606_56200, PCL1606_58170.
- (3R)-3-Hydroxyacyl-[acyl-carrier protein] <=> trans-2,3-Dehydroacyl-[acyl-carrier protein]. (3R)-3-Hydroxyacyl-[acyl-carrier protein] <=> trans-2,3-Dehydroacyl-[acyl-carrier protein] + H2O (R10208, EC 4.2.1.59). Catalysed by 3-hydroxyacyl-[acyl-carrier protein] dehydratase / trans-2-decenoyl-[acyl-carrier protein] isomerase: PCL1606_43580; 3-hydroxyacyl-[acyl-carrier-protein] dehydratase: PCL1606_49140.
- trans-2,3-Dehydroacyl-[acyl-carrier protein] <=> Acyl-[acyl-carrier protein]. Acyl-[acyl-carrier protein] + NAD+ <=> trans-2,3-Dehydroacyl-[acyl-carrier protein] + NADH + H+ (R01403, EC 1.3.1.9). Catalysed by enoyl-[acyl-carrier protein] reductase / trans-2-enoyl-CoA reductase (NAD+): PCL1606_34310.
- Hexadecanoyl-[acp] + Malonyl-[acyl-carrier protein] => 3-Oxostearoyl-[acp]. Hexadecanoyl-[acp] + Malonyl-[acyl-carrier protein] <=> 3-Oxostearoyl-[acp] + Acyl-carrier protein + CO2 (R07762, EC 2.3.1.179, 2.3.1.41). Catalysed by 3-oxoacyl-[acyl-carrier-protein] synthase I: PCL1606_43590, PCL1606_56180; 3-oxoacyl-[acyl-carrier-protein] synthase II: PCL1606_11650, PCL1606_39350, PCL1606_42940, PCL1606_56210.
- 3-Oxostearoyl-[acp] <=> (3R)-3-Hydroxyoctadecanoyl-[acyl-carrier protein]. 3-Oxostearoyl-[acp] + NADPH + H+ <=> (3R)-3-Hydroxyoctadecanoyl-[acyl-carrier protein] + NADP+ (R07763, EC 1.1.1.100). Catalysed by 3-oxoacyl-[acyl-carrier protein] reductase: PCL1606_04840, PCL1606_11710, PCL1606_14090, PCL1606_28130, PCL1606_29540, PCL1606_41890, PCL1606_42960, PCL1606_53860, PCL1606_56200, PCL1606_58170.
- (3R)-3-Hydroxyoctadecanoyl-[acyl-carrier protein] <=> (2E)-Octadecenoyl-[acp]. (3R)-3-Hydroxyoctadecanoyl-[acyl-carrier protein] <=> (2E)-Octadecenoyl-[acp] + H2O (R07764, EC 2.3.1.-, 4.2.1.-). Catalysed by 3-hydroxyacyl-[acyl-carrier-protein] dehydratase: PCL1606_49140.
- trans-Dec-2-enoyl-[acp] <=> cis-Dec-3-enoyl-[acp] (R07639, EC 5.3.3.14). Catalysed by 3-hydroxyacyl-[acyl-carrier protein] dehydratase / trans-2-decenoyl-[acyl-carrier protein] isomerase: PCL1606_43580.
- Long-chain fatty acid => Long-chain acyl-CoA. ATP + Long-chain fatty acid + CoA <=> AMP + Diphosphate + Long-chain acyl-CoA (R00390, EC 6.2.1.3). Catalysed by long-chain-fatty-acid---CoA ligase: PCL1606_15810, PCL1606_15820, PCL1606_43490.

Modules complete in this genome
- beta-Oxidation, acyl-CoA synthesis (M00086)
- Fatty acid biosynthesis, elongation (M00083)
